AGORA2 Bacteroides ovatus 3 8 47FAA: Fructose and mannose metabolism
Organism: Bacteroides ovatus 3 8 47FAA
26 reactions and 61 genes.

1. D-Fructose 1-Phosphate D-Glyceraldehyde-3-Phosphate-Lyase, EC 4.1.2.13
   D-Fructose 1-phosphate <=> Dihydroxyacetone phosphate + D-Glyceraldehyde  (cytosol)
   Genes: HMPREF1017_RS14270

2. L-fuculose 1-phosphate aldolase, EC 4.1.2.17
   L-Fuculose 1-phosphate <=> Dihydroxyacetone phosphate + (S)-lactaldehyde  (cytosol)
   Genes: HMPREF1017_RS17550

3. Rhamnulose-1-phosphate aldolase, EC 4.1.2.19
   L-Rhamnulose 1-phosphate <=> Dihydroxyacetone phosphate + (S)-lactaldehyde  (cytosol)
   Genes: WP_004304990.1 or HMPREF1017_RS11830

4. Triokinase, EC 2.7.1.28
   ATP + D-Glyceraldehyde => ADP + Glyceraldehyde 3-phosphate + H+  (cytosol)
   Genes: HMPREF1017_RS22880 or WP_004302424.1 or HMPREF1017_RS24100

5. Fructose-2, 6-Bisphosphate 2-Phosphatase, EC 3.1.3.46
   beta-D-fructofuranose 2,6-bisphosphate(4-) + H2O => D-Fructose 6-phosphate + phosphate  (cytosol)
   Genes: WP_004307002.1 or HMPREF1017_RS05905 or HMPREF1017_RS03335 or HMPREF1017_RS03340

6. ADP:D-fructose-6-phosphate 1-phosphotransferase
   ADP + D-Fructose 6-phosphate <=> AMP + D-Fructose 1,6-bisphosphate + H+  (cytosol)
   Genes: WP_004302444.1 or HMPREF1017_RS24050 or WP_004302442.1 or HMPREF1017_RS24045 or HMPREF1017_RS24200 or WP_004305173.1

7. Mannose-6-Phosphate Isomerase, EC 5.3.1.8
   D-Mannose 6-phosphate <=> D-Fructose 6-phosphate  (cytosol)
   Genes: WP_004306673.1 or HMPREF1017_RS04740

8. L-fucose isomerase, EC 5.3.1.25
   L-fucose <=> L-fuculose  (cytosol)
   Genes: (HMPREF1017_RS17555 or WP_004303845.1) or WP_004302410.1

9. L-fuculokinase, EC 2.7.1.51
   ATP + L-fuculose => ADP + L-Fuculose 1-phosphate + H+  (cytosol)
   Genes: HMPREF1017_RS17545

10. Hexokinase (D-Mannose:ATP), EC 2.7.1.1, 2.7.1.7
   ATP + D-Mannose => ADP + H+ + D-Mannose 6-phosphate  (cytosol)

11. Phosphomannomutase, EC 5.4.2.8
   D-Mannose 1-phosphate <=> D-Mannose 6-phosphate  (cytosol)
   Genes: HMPREF1017_RS09750

12. mannose-1-phosphate guanylyltransferase, EC 2.7.7.13
   GTP + H+ + D-Mannose 1-phosphate => GDP-alpha-D-mannose(2-) + Diphosphate  (cytosol)
   Genes: (Bovatus_RS13785 [WP_004296398.1] or WP_004303646.1) or (Bovatus_RS13785 [WP_004296398.1] or WP_004303646.1)

13. GDP-D-Mannose Dehydratase, EC 4.2.1.47
   GDP-alpha-D-mannose(2-) => GDP-4-dehydro-6-deoxy-alpha-D-mannose(2-) + H2O  (cytosol)
   Genes: HMPREF1017_RS05990 or HMPREF1017_RS18380 or WP_004303665.1 or gmd [WP_004297836.1]

14. GDP-L-Fucose Synthase, EC 1.1.1.271
   GDP-4-dehydro-6-deoxy-alpha-D-mannose(2-) + H+ + NADPH => GDP-L-fucose(2-) + NADP+  (cytosol)
   Genes: HMPREF1017_RS05985

15. Mannose-1-Phosphate Guanylyltransferase (GDP), EC 2.7.7.22
   GDP + H+ + D-Mannose 1-phosphate => GDP-alpha-D-mannose(2-) + phosphate  (cytosol)
   Genes: (HMPREF1017_RS24300 or HMPREF1017_RS18470) or (HMPREF1017_RS24300 or HMPREF1017_RS18470)

16. Alpha-galactosidase (EC 3.2.1.22)
   H2O + mannotriose (beta-1,4) <=> D-Galactose + Melibiose  (cytosol)
   Genes: WP_004307394.1 or HMPREF1017_RS22505 or HMPREF1017_RS22515 or HMPREF1017_RS08055 or HMPREF1017_RS23835 or HMPREF1017_RS22775 or HMPREF1017_RS01060 or HMPREF1017_RS01465 or WP_032851878.1 or HMPREF1017_RS22770 or WP_004307220.1 or WP_032851844.1 or WP_004306926.1

17. D-mannitol dehydrogenase, EC 1.1.1.67, 1.1.1.11
   D-Mannitol + NAD+ <=> D-Fructose + H+ + NADH  (cytosol)
   Genes: HMPREF1017_RS12645

18. Hexokinase (D-Fructose:ATP), EC 2.7.1.1, 2.7.1.4
   ATP + D-Fructose => ADP + D-Fructose 6-phosphate + H+  (cytosol)

19. D-psicose 3-epimerase
   D-Psicose <=> D-Fructose  (cytosol)

20. xylose isomerase, EC 5.3.1.5
   D-glucose <=> D-Fructose  (cytosol)
   Genes: (xylA [WP_004295876.1] or HMPREF1017_RS20310) or (HMPREF1017_RS04795 or WP_004306656.1)

21. Mannuronate reductase
   D-Mannonate + NAD+ <=> H+ + D-Mannuronic acid + NADH  (cytosol)

22. Mannuronate reductase
   D-Mannonate + NADP+ <=> H+ + D-Mannuronic acid + NADPH  (cytosol)

23. L-rhamnose isomerase, EC 5.3.1.14
   L-Rhamnose <=> L-Rhamnulose  (cytosol)
   Genes: (HMPREF1017_RS11820 or WP_004304993.1) or (WP_004304993.1 or HMPREF1017_RS11820)

24. rhamnulokinase, EC 2.7.1.5
   ATP + L-Rhamnulose => ADP + H+ + L-Rhamnulose 1-phosphate  (cytosol)
   Genes: HMPREF1017_RS11815 or WP_004304994.1

25. D-Sorbitol Dehydrogenase (D-Fructose Producing), EC 1.1.1.14, 1.1.1.15
   NAD+ + D-glucitol => D-Fructose + H+ + NADH  (cytosol)
   Genes: WP_004305135.1 or WP_004304753.1 or HMPREF1017_RS11055 or HMPREF1017_RS12735

26. salicylaldehyde:NAD+ oxidoreductase
   H2O + NAD+ + Salicylaldehyde <=> 2 H+ + NADH + Salicylic acid, o-Hydroxybenzoic acid  (cytosol)
   Genes: Bovatus_RS18350 [WP_004299708.1] or HMPREF1017_RS11245